Tyrosine metabolism in Rhodotorula toruloides NP11
Subsystem of Rhodosporidium toruloides-GEM_v1.3.0 (ranaabarghout/kinGEMs), a genome-scale metabolic model of Rhodotorula toruloides NP11. It holds 33 reactions and 16 genes.
The model file names no subsystems; reactions are grouped by the subsystem or pathway that their identifiers have in BiGG, VMH, KEGG or MetaCyc, so a group may be only a fragment of its pathway.

1. mitochondrial alcohol dehydrogenase, EC 1.1.1.1
   acetaldehyde + H+ + NADH => ethanol + NAD  (mitochondrion)
   Genes: RHTO_03062 or RHTO_03098 or RHTO_04708
   Note: Included by getModelFromHomology

2. aldehyde dehydrogenase (2-methylbutanol, NAD), EC 1.1.1.-, 1.1.1.1, 1.1.1.284
   2-methylbutanal + H+ + NADH => 2-methylbutanol + NAD  (cytoplasm)
   Genes: RHTO_03062 or RHTO_03098 or RHTO_03559
   Note: Included by getModelFromHomology

3. aldehyde dehydrogenase (2-methylbutanol, NAD), EC 1.1.1.1
   2-methylbutanal + H+ + NADH => 2-methylbutanol + NAD  (mitochondrion)
   Genes: RHTO_03062 or RHTO_03098 or RHTO_04708
   Note: Included by getModelFromHomology

4. aldehyde dehydrogenase (2-phenylethanol, NAD), EC 1.1.1.-, 1.1.1.1, 1.1.1.284
   H+ + NADH + phenylacetaldehyde => 2-phenylethanol + NAD  (cytoplasm)
   Genes: RHTO_03062 or RHTO_03098 or RHTO_03559
   Note: Included by getModelFromHomology

5. aldehyde dehydrogenase (2-phenylethanol, NAD), EC 1.1.1.1
   H+ + NADH + phenylacetaldehyde => 2-phenylethanol + NAD  (mitochondrion)
   Genes: RHTO_03062 or RHTO_03098 or RHTO_04708
   Note: Included by getModelFromHomology

6. aldehyde dehydrogenase (3-aminopropanal, NAD), EC 1.2.1.3
   3-aminopropanal + H2O + NAD => beta-alanine + 2 H+ + NADH  (cytoplasm)
   Genes: RHTO0S_21e01882g or RHTO_04310 or RHTO_04425 or RHTO_05680 or RHTO_05838
   Note: Included by getModelFromHomology

7. aldehyde dehydrogenase (isoamyl alcohol, NAD), EC 1.1.1.-, 1.1.1.1, 1.1.1.284
   3-methylbutanal + H+ + NADH => isoamylol + NAD  (cytoplasm)
   Genes: RHTO_03062 or RHTO_03098 or RHTO_03559
   Note: Included by getModelFromHomology

8. aldehyde dehydrogenase (isoamyl alcohol, NAD), EC 1.1.1.1
   3-methylbutanal + H+ + NADH => isoamylol + NAD  (mitochondrion)
   Genes: RHTO_03062 or RHTO_03098 or RHTO_04708
   Note: Included by getModelFromHomology

9. aldehyde dehydrogenase (isobutyl alcohol, NAD), EC 1.1.1.-, 1.1.1.1, 1.1.1.284
   H+ + isobutyraldehyde + NADH => isobutanol + NAD  (cytoplasm)
   Genes: RHTO_03062 or RHTO_03098 or RHTO_03559
   Note: Included by getModelFromHomology

10. aldehyde dehydrogenase (isobutyl alcohol, NAD), EC 1.1.1.1
   H+ + isobutyraldehyde + NADH => isobutanol + NAD  (mitochondrion)
   Genes: RHTO_03062 or RHTO_03098 or RHTO_04708
   Note: Included by getModelFromHomology

11. aldehyde dehydrogenase (phenylacetaldehyde, NAD), EC 1.2.1.3
   H2O + NAD + phenylacetaldehyde => 2 H+ + NADH + phenylacetic acid  (cytoplasm)
   Genes: RHTO_04310 or RHTO_04425 or RHTO_05838
   Note: Included by getModelFromHomology

12. aldehyde dehydrogenase (tryptophol, NAD), EC 1.1.1.-, 1.1.1.1, 1.1.1.284
   H+ + indol-3-ylacetaldehyde + NADH => NAD + tryptophol  (cytoplasm)
   Genes: RHTO_03062 or RHTO_03098 or RHTO_03559
   Note: Included by getModelFromHomology

13. aldehyde dehydrogenase (tryptophol, NAD), EC 1.1.1.1
   H+ + indol-3-ylacetaldehyde + NADH => NAD + tryptophol  (mitochondrion)
   Genes: RHTO_03062 or RHTO_03098 or RHTO_04708
   Note: Included by getModelFromHomology

14. formaldehyde dehydrogenase, EC 1.1.1.-, 1.1.1.1, 1.1.1.284
   formaldehyde + glutathione + NAD => H+ + NADH + S-formylglutathione  (cytoplasm)
   Genes: RHTO_03559
   Note: Included by getModelFromHomology

15. succinate-semialdehyde dehydrogenase (NADP), EC 1.2.1.16
   H2O + NADP(+) + succinic semialdehyde => 2 H+ + NADPH + succinate  (cytoplasm)
   Genes: RHTO_02062
   Note: Included by getModelFromHomology

16. 2-aminoadipate transaminase, EC 2.6.1.39, 2.6.1.57, 2.6.1.7
   2-oxoadipic acid + L-glutamate => 2-oxoglutarate + L-2-aminoadipate  (cytoplasm)
   Genes: RHTO_07353
   Note: Included by getModelFromHomology

17. aspartate transaminase, EC 2.6.1.1
   2-oxoglutarate + L-aspartate => L-glutamate + oxaloacetate  (cytoplasm)
   Genes: RHTO_00425
   Note: Included by getModelFromHomology

18. histidinol-phosphate transaminase, EC 2.6.1.9
   3-(imidazol-4-yl)-2-oxopropyl dihydrogen phosphate + L-glutamate => 2-oxoglutarate + L-histidinol phosphate  (cytoplasm)
   Genes: RHTO_06254
   Note: Included by getModelFromHomology

19. L-erythro-4-hydroxyglutamate:2-oxoglutarate aminotransferase, EC 2.6.1.1
   2-oxoglutarate + erythro-4-hydroxy-L-glutamic acid => 4-hydroxy-2-oxoglutarate + L-glutamate  (cytoplasm)
   Genes: RHTO_00425
   Note: Included by getModelFromHomology

20. tyrosine transaminase, EC 2.6.1.39, 2.6.1.57
   3-(4-hydroxyphenyl)pyruvate + L-glutamate => 2-oxoglutarate + L-tyrosine  (cytoplasm)
   Genes: RHTO_00143 or RHTO_07034
   Note: Identified by MENECO to produce biomass components

21. phenylalanine transaminase, EC 2.6.1.39, 2.6.1.57
   2-oxoglutarate + L-phenylalanine => keto-phenylpyruvate + L-glutamate  (cytoplasm)
   Genes: RHTO_00143 or RHTO_07034
   Note: Identified by MENECO to produce biomass components

22. tryptophan transaminase, EC 2.6.1.57, 2.6.1.7
   keto-phenylpyruvate + L-tryptophan => indole-3-pyruvate + L-phenylalanine  (cytoplasm)
   Genes: RHTO_07034
   Note: Identified by MENECO to produce biomass components

23. phenylalanine transaminase, EC 2.6.1.57, 2.6.1.7
   L-phenylalanine + pyruvate => keto-phenylpyruvate + L-alanine  (cytoplasm)
   Genes: RHTO_07034
   Note: Identified by MENECO to produce biomass components

24. tyrosine transaminase, EC 2.6.1.57, 2.6.1.7
   3-(4-hydroxyphenyl)pyruvate + L-alanine => L-tyrosine + pyruvate  (cytoplasm)
   Genes: RHTO_07034
   Note: Identified by MENECO to produce biomass components

25. tryptophan transaminase, EC 2.6.1.39, 2.6.1.57
   2-oxoglutarate + L-tryptophan => indole-3-pyruvate + L-glutamate  (cytoplasm)
   Genes: RHTO_00143 or RHTO_07034
   Note: Identified by MENECO to produce biomass components

26. alcohol dehydrogenase (ethanol to acetaldehyde), EC 1.1.1.1
   ethanol + NAD => acetaldehyde + H+ + NADH  (cytoplasm)
   Genes: RHTO_03062
   Note: Included by getModelFromHomology

27. alcohol dehydrogenase, (acetaldehyde to ethanol), EC 1.1.1.1
   acetaldehyde + H+ + NADH => ethanol + NAD  (cytoplasm)
   Genes: RHTO_03062 or RHTO_03098
   Note: Included by getModelFromHomology

28. acetaldehyde dehydrogenase, EC 1.2.1.3
   acetaldehyde + H2O + NAD => acetate + H+ + NADH  (cytoplasm)
   Genes: RHTO0S_21e01882g or RHTO_02062 or RHTO_04310 or RHTO_04425 or RHTO_05680 or RHTO_05838
   Note: Included by getModelFromHomology

29. aspartate transaminase, EC 2.6.1.1
   L-glutamate + oxaloacetate => 2-oxoglutarate + L-aspartate  (mitochondrion)
   Genes: RHTO_01027
   Note: Included by getModelFromHomology

30. L-erythro-4-hydroxyglutamate:2-oxoglutarate aminotransferase, EC 2.6.1.1
   2-oxoglutarate + erythro-4-hydroxy-L-glutamic acid => 4-hydroxy-2-oxoglutarate + L-glutamate  (mitochondrion)
   Genes: RHTO_01027
   Note: Included by getModelFromHomology

31. aspartate transaminase, EC 2.6.1.1
   2-oxoglutarate + L-aspartate => L-glutamate + oxaloacetate  (peroxisome)
   Genes: RHTO_00425
   Note: Included by getModelFromHomology

32. tyrosine transaminase, EC 2.6.1.1
   3-(4-hydroxyphenyl)pyruvate + L-glutamate => 2-oxoglutarate + L-tyrosine  (peroxisome)
   Genes: RHTO_00425
   Note: Included by getModelFromHomology

33. L-erythro-4-hydroxyglutamate:2-oxoglutarate aminotransferase, EC 2.6.1.1
   2-oxoglutarate + erythro-4-hydroxy-L-glutamic acid => 4-hydroxy-2-oxoglutarate + L-glutamate  (peroxisome)
   Genes: RHTO_00425
   Note: Included by getModelFromHomology

Genes: RHTO_07353, RHTO_03062, RHTO_03098, RHTO_04708, RHTO_03559, RHTO0S_21e01882g, RHTO_04310, RHTO_04425, RHTO_05680, RHTO_05838, RHTO_00425, RHTO_01027, RHTO_06254, RHTO_00143, RHTO_07034, RHTO_02062